Lysine Metabolism in an organism or community that the file does not name
Subsystem of iECABU_c1320 (pascalaldo/bigg_models_data), a genome-scale metabolic model of an organism or community that the file does not name. It holds 3 reactions and 3 genes.

1. Piperideine dehydrogenase (PPRDNDH), EC 1.5.1
   Piperideine + Nicotinamide adenine dinucleotide + 2 H2O => H+ + 5-Aminopentanoate + Nicotinamide adenine dinucleotide - reduced  (cytosol)
   Genes: ECABU_c35380

2. glutarate-semialdehyde:NAD+ oxidoreductase (OXPTNDH), EC 1.2.1.20
   H2O + Nicotinamide adenine dinucleotide + 5-Oxopentanoate <=> Glutarate + 2 H+ + Nicotinamide adenine dinucleotide - reduced  (cytosol)
   Genes: ECABU_c29240

3. glutaryl-CoA synthetase (GLCOAS), EC 6.2.1.6
   Coenzyme A + Glutarate + ATP => ADP + Phosphate + Glutaryl-CoA  (cytosol)
   Genes: ECABU_c07740

Genes: ECABU_c35380, ECABU_c29240, ECABU_c07740